ST32113_grampos_2022gapclosed (jeremymchacon/comets_protocols): Citric Acid Cycle
Organism: an organism or community that the file does not name
13 reactions and 25 genes.
The model file names no subsystems; reactions are grouped by the subsystem or pathway that their identifiers have in BiGG, VMH, KEGG or MetaCyc, so a group may be only a fragment of its pathway.

- Coenzyme A + S Succinyldihydrolipoamide → Succinyl-CoA + Dihydrolipoamide in the cytosol. Oxoglutarate dehydrogenase (dihydrolipoamide S-succinyltransferase) (EC 2.3.1.61), encoded by ST2845496698.
- ATP + Coenzyme A + Succinate ⇌ ADP + Phosphate + Succinyl-CoA in the cytosol. Succinyl-CoA synthetase (ADP-forming) (EC 6.2.1.5), encoded by G_ST2845492671 and ST2845492672.
- Flavin adenine dinucleotide reduced + Fumarate → Flavin adenine dinucleotide oxidized + Succinate in the cytosol. FRD (EC 1.3.5.1), encoded by ST2845492856.
- Fumarate + Menaquinol 8 → Menaquinone 8 + Succinate in the cytosol. Fumarate reductase, encoded by G_ST2845490300 or (G_ST2845492394 and ST2845492626 and ST2845492627 and ST2845492628) or (G_ST2845492395 and ST2845492626 and ST2845492627 and ST2845492628) or (G_ST2845492626 and ST2845492627 and ST2845492628 and ST2845492629).
- 2-Demethylmenaquinol 8 + Fumarate → 2-Demethylmenaquinone 8 + Succinate in the cytosol. Fumarate reductase (EC 1.3.99.1), encoded by (G_ST2845492394 and ST2845492626 and ST2845492627 and ST2845492628) or (G_ST2845492395 and ST2845492626 and ST2845492627 and ST2845492628) or (G_ST2845492626 and ST2845492627 and ST2845492628 and ST2845492629).
- Fumarate + H2O ⇌ L-Malate in the cytosol. Fumarase (EC 4.2.1.2), encoded by G_ST2845492435 or ST2845492440.
- L-Malate + Nicotinamide adenine dinucleotide ⇌ H+ + Nicotinamide adenine dinucleotide - reduced + Oxaloacetate in the cytosol. Malate dehydrogenase (EC 1.1.1.37), encoded by ST2845492661.
- Acetyl-CoA + H2O + Oxaloacetate → Citrate + Coenzyme A + H+ in the cytosol. Citrate synthase (EC 2.3.3.3), encoded by G_ST2845490193 or ST2845490194 or ST2845495660 or ST2845496885.
- Citrate ⇌ Isocitrate in the cytosol. Aconitase (EC 4.2.1.3), encoded by ST2845490357.
- Isocitrate + Nicotinamide adenine dinucleotide phosphate ⇌ 2-Oxoglutarate + CO2 + Nicotinamide adenine dinucleotide phosphate - reduced in the cytosol. Isocitrate dehydrogenase (NADP) (EC 1.1.1.42), encoded by ST2845490883.
- 2-Oxoglutarate + H+ → CO2 + Succinic semialdehyde in the cytosol. 2 oxoglutarate decarboxylase (EC 4.1.1.71), encoded by ST2845492201.
- Citrate → Acetate + Oxaloacetate in the cytosol. Citrate lyase (EC 4.1.3.6), encoded by G_ST2845490707 or ST2845496548.
- Flavin adenine dinucleotide reduced + Fumarate → Flavin adenine dinucleotide oxidized + Succinate in the cytosol. Succinate dehydrogenase (EC 1.3.5.1), encoded by G_ST2845490322 or (G_ST2845492394 and ST2845492626 and ST2845492627 and ST2845492628) or (G_ST2845492395 and ST2845492626 and ST2845492627 and ST2845492628) or (G_ST2845492626 and ST2845492627 and ST2845492628 and ST2845492629).

Genes: ST2845490357, ST2845496698, G_ST2845490707, ST2845496548, G_ST2845490193, ST2845490194, ST2845495660, ST2845496885, ST2845492856, G_ST2845490300, G_ST2845492394, ST2845492626, ST2845492627, ST2845492628, G_ST2845492395, G_ST2845492626, ST2845492629, G_ST2845492435, ST2845492440, ST2845490883, ST2845492661, ST2845492201, G_ST2845490322, G_ST2845492671, ST2845492672